Bile acid biosynthesis in Homo sapiens (part 1 of 2)
Subsystem of blankName (saracardoso/Metabolic_Models), a genome-scale metabolic model of Homo sapiens. It holds 230 reactions and 97 genes.

- cholesterol + H+ + NADPH + O2 -> 7alpha-hydroxycholesterol + H2O + NADP+ in the endoplasmic reticulum. MAR01581 (EC 1.14.13.17), encoded by CYP7A1. PMID 1591235, 2106520, 7288293. KEGG R01463; MetaNetX MNXR107010, MNXR124730. Closed in the default model.
- 7alpha-hydroxycholesterol + NAD+ -> 7alpha-hydroxycholest-4-en-3-one + H+ + NADH in the endoplasmic reticulum. MAR01584 (EC 1.1.1.181), encoded by HSD3B7. Rhea 11897, 11896; KEGG R04263. Closed in the default model.
- 7alpha-hydroxycholest-4-en-3-one + H+ + NADPH + O2 -> 7alpha,12alpha-dihydroxycholest-4-en-3-one + H2O + NADP+ in the endoplasmic reticulum. MAR01589 (EC 1.14.13.95), encoded by CYP8B1. PMID 1591235, 6806291. Rhea 10505, 10504; KEGG R04826; MetaNetX MNXR102297, MNXR109144. Closed in the default model.
- 7alpha-hydroxycholest-4-en-3-one + H+ + NADH + O2 -> 7alpha,12alpha-dihydroxycholest-4-en-3-one + H2O + NAD+ in the endoplasmic reticulum. MAR01590 (EC 1.14.13.95), encoded by CYP8B1.
- 7alpha-hydroxycholesterol + NADP+ -> 7alpha-hydroxycholest-4-en-3-one + H+ + NADPH in the endoplasmic reticulum. MAR01585 (EC 1.1.1.181), encoded by HSD3B7. PMID 12679481. KEGG R04264; MetaNetX MNXR105366, MNXR108768. Closed in the default model.
- 7alpha,12alpha-dihydroxycholest-4-en-3-one + H+ + NADPH -> 7alpha,12alpha-dihydroxy-5beta-cholestan-3-one + NADP+ in the cytosol. MAR01595 (EC 1.3.1.3, 1.3.99.6), encoded by AKR1D1. PMID 7508385. Rhea 46633, 46632; KEGG R04817; MetaNetX MNXR109138, MNXR124224.
- 7alpha,12alpha-dihydroxy-5beta-cholestan-3-one + H+ + NADH -> 5beta-cholestan-3alpha,7alpha,12alpha-triol + NAD+ in the cytosol. MAR01598 (EC 1.1.1.50), encoded by AKR1C4. PMID 1591235, 3459552. KEGG R04824; MetaNetX MNXR109142, MNXR95669. Closed in the default model.
- 5beta-cholestan-3alpha,7alpha,12alpha-triol + H+ + NADPH + O2 -> 5beta-cholestane-3alpha,7alpha,12alpha,26-tetrol + H2O + NADP+ in the cytosol. MAR01604 (EC 1.14.13.15), encoded by CYP27A1. PMID 1591235, 271969, 4026854, 7077149. KEGG R04807; MetaNetX MNXR109131. Closed in the default model.
- 5beta-cholestane-3alpha,7alpha,12alpha,26-tetrol + NAD+ -> 3alpha,7alpha,12alpha-trihydroxy-5beta-cholestan-26-al + H+ + NADH in the cytosol. MAR01608 (EC 1.14.13.15), encoded by CYP27A1. PMID 1591235, 6338006. KEGG R03507; MetaNetX MNXR108216. Closed in the default model.
- 3alpha,7alpha,12alpha-trihydroxy-5beta-cholestan-26-al + H2O + NAD+ -> 3alpha,7alpha,12alpha-trihydroxy-5beta-cholestanate + 2 H+ + NADH in the cytosol. MAR01611 (EC 1.14.13.15), encoded by CYP27A1. PMID 1591235, 5723340, 5914340. KEGG R03506; MetaNetX MNXR108215. Closed in the default model.
- 3alpha,7alpha,12alpha-trihydroxy-5beta-cholestanate + ATP + CoA -> 25(R)THCA-CoA + AMP + PPi in the cytosol. MAR01627 (EC 6.2.1.7), encoded by SLC27A5 or SLC27A2. PMID 10479480, 10749848, 11980911. KEGG R08733; MetaNetX MNXR112239.
- 3alpha,7alpha,12alpha-trihydroxy-5beta-cholestanate + 2 H+ + NADH -> H2O + NAD+ + 3alpha,7alpha,12alpha-trihydroxy-5beta-cholestan-27-al in the cytosol. Aldehyde Dehydrogenase (NAD+) (EC 1.2.1.3), encoded by ALDH3A1 or ALDH9A1. PMID 1591235. Closed in the default model.
- H2O + NADP+ + 3alpha,7alpha,12alpha-trihydroxy-5beta-cholestan-27-al -> 3alpha,7alpha,12alpha-trihydroxy-5beta-cholestanate + 2 H+ + NADPH in the cytosol. RE2626C, no gene assigned. PMID 9210654, 9660774. MetaNetX MNXR103704. Closed in the default model.
- 3alpha,7alpha,12alpha-trihydroxy-5beta-cholestan-26-al + H+ + NADH -> 5beta-cholestane-3alpha,7alpha,12alpha,27-tetraol + NAD+ in the cytosol. MAR01803 (EC 1.14.13.15), encoded by CYP27A1. PMID 9660774. KEGG R03507; MetaNetX MNXR103703. Closed in the default model.
- 5beta-cholestane-3alpha,7alpha,12alpha,27-tetraol + H+ + NADPH + O2 -> 5beta-cholestane-3alpha,7alpha,12alpha,27,27-pentaol + H2O + NADP+ in the cytosol. MAR01804 (EC 1.14.13.-), encoded by CYP2E1 or CYP27A1. PMID 9210654, 9660774. MetaNetX MNXR103851. Closed in the default model.
- 5beta-cholestane-3alpha,7alpha,12alpha,27,27-pentaol -> H2O + 3alpha,7alpha,12alpha-trihydroxy-5beta-cholestan-27-al in the cytosol. RE3252C, no gene assigned. PMID 9210654, 9660774. MetaNetX MNXR103852. Closed in the default model.
- 5beta-cholestane-3alpha,7alpha,12alpha,26-tetrol + H+ + NADPH + O2 -> 5beta-cholestane-3alpha,7alpha,12alpha,27,27-pentaol + H2O + NADP+ in the cytosol. RE3251C, no gene assigned. PMID 9210654, 9660774. MetaNetX MNXR103851. Closed in the default model.
- 7alpha,12alpha-dihydroxy-5beta-cholestan-3-one + H+ + NADPH -> 5beta-cholestan-3alpha,7alpha,12alpha-triol + NADP+ in the cytosol. MAR01599 (EC 1.1.1.50, 1.1.1.213), encoded by AKR1C2 or AKR1C1 or AKR1C3 or AKR1C4. PMID 1591235, 3459552. KEGG R04825; MetaNetX MNXR105379, MNXR109143.
- 5beta-cholestan-3alpha,7alpha,12alpha-triol + H+ + NADPH + O2 -> 5beta-cholestane-3alpha,7alpha,12alpha,26-tetrol + H2O + NADP+ in the mitochondria. MAR01605 (EC 1.14.13.15), encoded by CYP27A1. PMID 1708392, 2019602, 9660774. KEGG R04807; MetaNetX MNXR102264, MNXR109131. Closed in the default model.
- 5beta-cholestane-3alpha,7alpha,12alpha,26-tetrol + NAD+ -> 3alpha,7alpha,12alpha-trihydroxy-5beta-cholestan-26-al + H+ + NADH in the mitochondria. MAR01609 (EC 1.14.13.15), encoded by CYP27A1. KEGG R03507; MetaNetX MNXR102265. Closed in the default model.
- 3alpha,7alpha,12alpha-trihydroxy-5beta-cholestan-26-al + NADH + O2 -> 3alpha,7alpha,12alpha-trihydroxy-5beta-cholestanate + H2O + NAD+ in the mitochondria. MAR01613 (EC 1.14.13.15), encoded by CYP27A1. Closed in the default model.
- 3alpha,7alpha,12alpha-trihydroxy-5beta-cholestanate + 2 H+ + NADH -> 3alpha,7alpha,12alpha-trihydroxy-5beta-cholestan-27-al + H2O + NAD+ in the mitochondria. Aldehyde Dehydrogenase (NAD+) (EC 1.2.1.3), encoded by ALDH2 or ALDH1B1 or ALDH7A1. PMID 1591235. Closed in the default model.
- 3alpha,7alpha,12alpha-trihydroxy-5beta-cholestan-27-al + H+ + NADH -> 5beta-cholestane-3alpha,7alpha,12alpha,27-tetraol + NAD+ in the mitochondria. MAR01806 (EC 1.14.13.15), encoded by CYP27A1. PMID 9660774. KEGG R03507. Closed in the default model.
- 5beta-cholestane-3alpha,7alpha,12alpha,27-tetraol + H+ + NADPH + O2 -> 5beta-cholestane-3alpha,7alpha,12alpha,27,27-pentaol + H2O + NADP+ in the mitochondria. MAR01805 (EC 1.14.13.-), encoded by CYP2E1 or CYP27A1. PMID 9210654, 9660774. MetaNetX MNXR103851. Closed in the default model.
- 3alpha,7alpha,12alpha-trihydroxy-5beta-cholestan-27-al + H2O -> 5beta-cholestane-3alpha,7alpha,12alpha,27,27-pentaol in the mitochondria. MAR01807 (EC 1.14.13.15), encoded by CYP27A1. PMID 9210654, 9660774. MetaNetX MNXR103852. Closed in the default model.
- 3alpha,7alpha,12alpha-trihydroxy-5beta-cholestan-27-al + H2O + NADP+ -> 3alpha,7alpha,12alpha-trihydroxy-5beta-cholestanate + 2 H+ + NADPH in the mitochondria. RE2626M, encoded by CYP27A1. PMID 9210654, 9660774. Closed in the default model.
- 3alpha,7alpha,12alpha-trihydroxy-5beta-cholestan-26-al + NADPH + O2 -> 3alpha,7alpha,12alpha-trihydroxy-5beta-cholestanate + H2O + NADP+ in the mitochondria. MAR01614 (EC 1.14.13.15), encoded by CYP27A1. PMID 1708392, 9660774. KEGG R08761; MetaNetX MNXR102266, MNXR124731. Closed in the default model.
- 5beta-cholestane-3alpha,7alpha,12alpha,26-tetrol + NADP+ -> 3alpha,7alpha,12alpha-trihydroxy-5beta-cholestan-26-al + H+ + NADPH in the mitochondria. MAR01610 (EC 1.14.13.15), encoded by CYP27A1. PMID 1708392, 9660774. MetaNetX MNXR124729, MNXR97377. Closed in the default model.
- 5beta-cholestane-3alpha,7alpha,12alpha,26-tetrol + NAD+ -> 3alpha,7alpha,12alpha-trihydroxy-5beta-cholestan-27-al + H+ + NADH in the mitochondria. RE2625M (EC 1.14.13.67), encoded by CYP27A1. PMID 9660774. Closed in the default model.
- 5beta-cholestane-3alpha,7alpha,12alpha,26-tetrol + H+ + NADPH + O2 -> 5beta-cholestane-3alpha,7alpha,12alpha,27,27-pentaol + H2O + NADP+ in the mitochondria. RE3251M, encoded by CYP27A1. PMID 9210654, 9660774. MetaNetX MNXR103851. Closed in the default model.
- 3alpha,7alpha,12alpha-trihydroxy-5beta-cholestanate + ATP + CoA -> 25(R)THCA-CoA + AMP + PPi in the endoplasmic reticulum. MAR01624 (EC 6.2.1.7), encoded by SLC27A5 or SLC27A2. PMID 10198260, 3183523, 8301225. KEGG R08733; MetaNetX MNXR105207, MNXR108978. Closed in the default model.
- 3alpha,7alpha,12alpha-trihydroxy-5beta-cholestanate + ATP + CoA -> 25(R)THCA-CoA + AMP + PPi in the peroxisome. MAR01625 (EC 6.2.1.7), encoded by SLC27A5 or SLC27A2. KEGG R08733; MetaNetX MNXR105207.
- 25(R)THCA-CoA -> 25(S)THCA-CoA in the peroxisome. MAR01632 (EC 5.1.99.4), encoded by AMACR. PMID 11864182, 11060344, 10709654, 11060344, 11060344. KEGG R08734; MetaNetX MNXR112240.
- 25(S)THCA-CoA + FADH2 + O2 -> 3alpha,7alpha,12alpha-trihydroxy-5beta-cholest-24-enoyl-CoA + FAD + 2 H2O in the peroxisome. MAR01638 (EC 1.3.3.6, 1.17.99.-), encoded by ACOX3 or ACOX1.
- 3alpha,7alpha,12alpha-trihydroxy-5beta-cholest-24-enoyl-CoA + H2O -> (24R,25R)3alpha,7alpha,12alpha,24-tetrahydroxy-5beta-cholestanoyl-CoA in the peroxisome. MAR01642 (EC 4.2.1.107), encoded by ACAA1 and EHHADH and HSD17B4. PMID 8902629. KEGG R04813; MetaNetX MNXR105377, MNXR109137.
- (24R,25R)3alpha,7alpha,12alpha,24-tetrahydroxy-5beta-cholestanoyl-CoA + NAD+ -> 3alpha,7alpha,12alpha-trihydroxy-5beta-24-oxocholestanoyl-CoA + H+ + NADH in the peroxisome. MAR01646 (EC 1.1.1.35, 1.1.1.211), encoded by ACAA1 and EHHADH and HSD17B4. PMID 11330072. KEGG R04812; MetaNetX MNXR105376, MNXR109136.
- 3alpha,7alpha,12alpha-trihydroxy-5beta-24-oxocholestanoyl-CoA + CoA -> choloyl-CoA + propanoyl-CoA in the peroxisome. MAR01652 (EC 2.3.1.176, 2.3.1.16), encoded by ACAA1 or SCP2 or MYO5B. PMID 1121274, 11356164, 6378901. KEGG R03719; MetaNetX MNXR104297, MNXR108369.
- choloyl-CoA + H2O -> cholate + CoA + H+ in the peroxisome. MAR01663 (EC 3.1.2.27), encoded by ACOT8. PMID 11454857, 10944470, 10817395, 11673457. Rhea 14542, 14541; KEGG R07296; MetaNetX MNXR103558, MNXR110971.
- choloyl-CoA + taurine -> CoA + taurocholate in the peroxisome. MAR01667 (EC 2.3.1.65), encoded by BAAT. PMID 10884298, 12239217, 12543708, 15026425, 3741411, 6884990. KEGG R03720; MetaNetX MNXR108370, MNXR96203. Closed in the default model.
- choloyl-CoA + glycine -> CoA + glycocholate in the peroxisome. Bile Acid Coenzyme A: Amino Acid N-Acyltransferase (EC 2.3.1.65), encoded by BAAT. MetaNetX MNXR96202. Closed in the default model.
- 3alpha,7alpha,12alpha-trihydroxy-5beta-cholest-24-enoyl-CoA + H+ + NADPH + O2 -> 3alpha,7alpha,12alpha-trihydroxy-5beta-24-oxocholestanoyl-CoA + H2O + NADP+ in the peroxisome. Hydroxysteroid (17-Beta) Dehydrogenase 4 (EC 3.10.1.1), encoded by HSD17B4. MetaNetX MNXR100720. Closed in the default model.
- 25(S)THCA-CoA + O2 -> 3alpha,7alpha,12alpha-trihydroxy-5beta-cholest-24-enoyl-CoA + H2O2 in the peroxisome. MAR01639 (EC 1.3.3.6, 1.17.99.-), encoded by ACOX3 or ACOX1. PMID 11356170, 8943006. MetaNetX MNXR105369, MNXR124225. Closed in the default model.
- 25(R)THCA-CoA -> 25(S)THCA-CoA in the mitochondria. MAR01635 (EC 5.1.99.4), encoded by AMACR. PMID 11864182, 11060344, 10709654, 11060344, 11060344. KEGG R08734; MetaNetX MNXR112240.
- 25(S)THCA-CoA + O2 -> 3alpha,7alpha,12alpha-trihydroxy-5beta-cholest-24-enoyl-CoA + H2O2 in the mitochondria. MAR01637 (EC 1.3.3.6, 1.17.99.-), encoded by ACOX3 or ACOX1. PMID 10709654. MetaNetX MNXR105369, MNXR124225.
- 3alpha,7alpha,12alpha-trihydroxy-5beta-24-oxocholestanoyl-CoA + CoA -> choloyl-CoA + propanoyl-CoA in the mitochondria. MAR01653 (EC 2.3.1.176, 2.3.1.16), encoded by ACAA1 or SCP2 or MYO5B. PMID 1121274, 11356164, 6378901. KEGG R03719; MetaNetX MNXR104297, MNXR108369.
- choloyl-CoA + H2O -> cholate + CoA + H+ in the mitochondria. MAR01662 (EC 3.1.2.27), encoded by ACOT8. PMID 11454857, 10944470, 10817395, 11673457. Rhea 14542, 14541; KEGG R07296; MetaNetX MNXR103558, MNXR110971.
- H2O + propanoyl-CoA -> CoA + H+ + propanoate in the mitochondria. MAR03799 (EC 3.1.2.2), encoded by ACOT7 or ACOT2 or BAAT or ACOT4 or ACOT1 or ACOT6. PMID 11013297, 11013297. Rhea 40104, 40103; MetaNetX MNXR103712. Closed in the default model.
- ATP [cytosol] + choloyl-CoA [cytosol] + H2O [cytosol] -> ADP [cytosol] + choloyl-CoA [peroxisome] + H+ [cytosol] + Pi [cytosol]. MAR01659, encoded by IDH3G or PDZD4 or ABCD1 or SLC6A8 or PNCK or DUSP9 or SSR4 or SRPK3 or BCAP31 or PLXNB3 or L1CAM. PMID 18619829. MetaNetX MNXR106313. Closed in the default model.
- choloyl-CoA + H2O -> cholate + CoA + H+ in the cytosol. MAR01660 (EC 3.1.2.27), encoded by ACOT8. PMID 10884298. Rhea 14542, 14541; KEGG R07296; MetaNetX MNXR103558, MNXR110971.
- cholate + H2O + NADP+ -> 3alpha,12alpha-dihydroxy-5beta-cholanate + H+ + NADPH + O2 in the cytosol. MAR01830 (EC 1.14.13.17), encoded by CYP7A1. PMID 12393855, 11344576. MetaNetX MNXR103610.
- 3alpha,12alpha-dihydroxy-5beta-cholanate + ATP + CoA -> AMP + deoxycholoyl-CoA + PPi in the cytosol. MAR01832 (EC 6.2.1.7), encoded by SLC27A5 or SLC27A2. PMID 6639941. MetaNetX MNXR103707. Closed in the default model.
- deoxycholoyl-CoA + glycine -> CoA + glycodeoxycholate in the cytosol. MAR10069, no gene assigned. Closed in the default model.
- 3alpha,12alpha-dihydroxy-5beta-cholanate + glycine + H+ <-> glycodeoxycholate + H2O in the cytosol. MAR01834 (EC 3.5.1.24), no gene assigned. KEGG R04486; MetaNetX MNXR108918.
- glycodeoxycholate + PAPS -> H+ + PAP + Glycodeoxycholic acid 3-sulfate in the cytosol. Glycodeoxycholic acid sulfotransferase (EC 2.8.2.14), encoded by SULT2A1. PMID 16949895, 19131563, 25210150.
- PAPS + taurolithocholate <-> H+ + PAP + sulfotaurolithocholate in the cytosol. MAR01843 (EC 2.8.2.14), encoded by SULT2A1. KEGG R03987; MetaNetX MNXR108572.
- 3alpha,12alpha-dihydroxy-5beta-cholanate + H+ + NADPH + O2 -> 2 H2O + NADP+ + 3-dehydro-Deoxycholate in the cytosol. 3-dehydro-deoxycholic acid formation (EC 1.14.13.97), encoded by CYP3A4. PMID 15708356, 17263554. Closed in the default model.
- 3alpha,12alpha-dihydroxy-5beta-cholanate + UDP-glucuronate -> UDP + Deoxycholic acid-24glucuronide, CDA-24G in the cytosol. UDP-Glucuronosyltransferase (UGT) cytosolic (deoxycholic acid) (EC 2.4.1.17), encoded by UGT2B7 or UGT2A1. PMID 23756265, 21995321. Closed in the default model.
- 3alpha,12alpha-dihydroxy-5beta-cholanate + UDP-glucuronate -> UDP + Deoxycholic acid-3glucuronide, CDA-3G in the cytosol. UDP-Glucuronosyltransferase (UGT) cytosolic (deoxycholic acid) (EC 2.4.1.17), encoded by UGT2B7 or UGT2A1. PMID 23756265, 21995321. Closed in the default model.
- 3alpha,12alpha-dihydroxy-5beta-cholanate + PAPS -> H+ + PAP + Deoxycholic acid 3-sulfate in the cytosol. Deoxycholic acid sulfotransferase (EC 2.8.2.14), encoded by SULT2A1. PMID 16949895, 19131563, 25210150.
- cholate + H+ + NADPH + O2 -> 2 H2O + NADP+ + 3-Dehydrocholic acid; 3oxo-7alpha,12alpha-Dihydroxy-5beta-cholan-24-oic acid in the cytosol. 3-dehydrocholic acid formation (EC 1.14.13.97), encoded by CYP3A4. PMID 15708356, 17263554. Closed in the default model.
- cholate + UDP-glucuronate -> UDP + Cholic acid-24glucuronide, CA-24G in the cytosol. UDP-Glucuronosyltransferase (UGT) cytosolic (cholic acid) (EC 2.4.1.17), encoded by UGT2A1. PMID 10529008, 8244999, 21995321, 23756265. Closed in the default model.
- cholate + PAPS -> H+ + PAP + Cholic acid 3-sulfate in the cytosol. Cholic acid sulfotransferase (EC 2.8.2.14), encoded by SULT2A1. PMID 16949895, 19131563, 25210150.
- 7alpha-hydroxycholest-4-en-3-one + H+ + NADPH -> 7alpha-hydroxy-5beta-cholestan-3-one + NADP+ in the cytosol. MAR01673 (EC 1.3.1.3, 1.3.99.6), encoded by AKR1D1. PMID 7508385. Rhea 46641, 46640; KEGG R04817; MetaNetX MNXR109138, MNXR124222. Closed in the default model.
- 7alpha-hydroxy-5beta-cholestan-3-one + H+ + NADPH -> 5beta-cholestane-3alpha,7alpha-diol + NADP+ in the cytosol. MAR01676 (EC 1.1.1.213, 1.1.1.50), encoded by AKR1C2 or AKR1C1 or AKR1C3 or AKR1C4. PMID 1554355, 1591235, 3459552. KEGG R04819; MetaNetX MNXR105378, MNXR109140. Closed in the default model.
- 5beta-cholestane-3alpha,7alpha-diol + H+ + NADPH + O2 -> 5beta-cholestane-3alpha,7alpha,26-triol + H2O + NADP+ in the cytosol. MAR01681 (EC 1.14.13.15), encoded by CYP27A1. PMID 1708392, 2019602, 9660774. MetaNetX MNXR124746. Closed in the default model.
- 5beta-cholestane-3alpha,7alpha-diol + H+ + NADPH + O2 -> H2O + NADP+ + 5beta-cholestane-3alpha,7alpha,27-triol in the cytosol. RE1826C (EC 1.1.1.1), no gene assigned. PMID 11454857. MetaNetX MNXR103553. Closed in the default model.
- NAD+ + 5beta-cholestane-3alpha,7alpha,27-triol -> 3alpha,7alpha-dihydroxy-5beta-cholestan-26-al + H+ + NADH in the cytosol. RE1804C (EC 1.5.3.11), no gene assigned. PMID 9660774. MetaNetX MNXR103540. Closed in the default model.
- 3alpha,7alpha-dihydroxy-5beta-cholestan-26-al + H+ + NADH -> 5beta-cholestane-3alpha,7alpha,26-triol + NAD+ in the cytosol. MAR01684 (EC 1.1.1.1), encoded by ADHFE1 or ADH6 or ADH1A or ADH7 or ADH1B or ADH5 or ADH4 or ADH1C. PMID 5487878, 6338006, 6379302. KEGG R04805; MetaNetX MNXR105375, MNXR109129. Closed in the default model.
- 3alpha,7alpha-dihydroxy-5beta-cholestan-26-al + H2O + NAD+ -> 3alpha,7alpha-dihydroxy-5beta-cholestanate + 2 H+ + NADH in the cytosol. MAR01692 (EC 1.2.1.3), encoded by ALDH3A2 or ALDH2 or ALDH1B1 or ALDH9A1 or ALDH7A1. PMID 11182138, 8155713, 9538213. KEGG R04506; MetaNetX MNXR108934. Closed in the default model.
- 3alpha,7alpha-dihydroxy-5beta-cholestanate + ATP + CoA -> 25(R)DHCA-CoA + AMP + PPi in the cytosol. MAR01697 (EC 6.2.1.28, 6.2.1.7), encoded by SLC27A5 or SLC27A2. PMID 10479480, 10749848, 11980911. KEGG R08738; MetaNetX MNXR124747.
- 25(R)DHCA-CoA + CoA + O2 -> chenodeoxycholoyl-CoA + H2O + propanoyl-CoA in the cytosol. Propionyl Coenzyme A C2-Trimethyltridecanoyltransferase (EC 2.3.1.154), no gene assigned. PMID 10706581. MetaNetX MNXR103560. Closed in the default model.
- chenodeoxycholoyl-CoA + H2O -> chenodiol + CoA + H+ in the cytosol. MAR01718 (EC 3.1.2.2), encoded by ACOT7 or ACOT2 or BAAT or ACOT4 or ACOT1 or ACOT6. PMID 11673457, 11454857, 10944470, 10817395. KEGG R03974; MetaNetX MNXR103559. Closed in the default model.
- AMP + chenodeoxycholoyl-CoA + PPi <-> ATP + chenodiol + CoA in the cytosol. MAR01726 (EC 6.2.1.7), encoded by SLC27A5 or SLC27A2. PMID 10749848, 10884298, 15026425, 438652, 6173037. KEGG R08743; MetaNetX MNXR103559, MNXR105363.
- chenodiol + PAPS -> H+ + PAP + sulfochenodeoxycholate in the cytosol. MAR01729 (EC 2.8.2.14), encoded by SULT2A1.
- H2O + sulfochenodeoxycholate -> chenodiol + H+ + sulfate in the cytosol. MAR01730 (EC 3.1.6.2), encoded by STS. PMID 1606923, 10049998. Closed in the default model.
- chenodeoxycholoyl-CoA + glycine -> CoA + glycochenodeoxycholate in the cytosol. MAR01722 (EC 2.3.1.65), encoded by BAAT. PMID 12810727, 6884990. KEGG R08744; MetaNetX MNXR96206. Closed in the default model.
- glycochenodeoxycholate + PAPS -> H+ + PAP + Glycochenodeoxycholic acid 3-sulfate in the cytosol. Glycochenodeoxycholic acid sulfotransferase (EC 2.8.2.14), encoded by SULT2A1. PMID 16949895, 19131563, 25210150.
- chenodeoxycholoyl-CoA + taurine -> CoA + taurochenodeoxycholate in the cytosol. MAR01723 (EC 2.3.1.65), encoded by BAAT. PMID 12810727, 6884990. KEGG R08745.
- NADPH + O2 + taurochenodeoxycholate -> H2O + NADP+ + Taurohyocholic acid; N-(3alpha,6alpha,7alpha-Trihydroxy-5beta-cholan-24-oyl)taurine in the cytosol. Taurochenodeoxycholic acid 6alpha-hydroxylase (EC 1.14.13.97), encoded by CYP3A4. PMID 10216279, 17263554. Closed in the default model.
- PAPS + taurochenodeoxycholate -> H+ + PAP + Taurochenodeoxycholic acid 3-sulfate in the cytosol. Taurochenodeoxycholic acid sulfotransferase (EC 2.8.2.14), encoded by SULT2A1. PMID 16949895, 19131563, 25210150.
- 3alpha,7alpha-dihydroxy-5beta-cholestan-26-al + H2O + NADP+ -> 3alpha,7alpha-dihydroxy-5beta-cholestanate + 2 H+ + NADPH in the cytosol. RE1807C (EC 5.3.3.8), no gene assigned. PMID 9660774. MetaNetX MNXR103542. Closed in the default model.
- 7alpha-hydroxy-5beta-cholestan-3-one + H+ + NADH -> 5beta-cholestane-3alpha,7alpha-diol + NAD+ in the cytosol. MAR01678 (EC 1.1.1.50), encoded by AKR1C4. PMID 1554355, 1591235, 3459552. KEGG R04818; MetaNetX MNXR109139, MNXR95668. Closed in the default model.
- 5beta-cholestane-3alpha,7alpha-diol + H+ + NADPH + O2 -> 5beta-cholestane-3alpha,7alpha,26-triol + H2O + NADP+ in the mitochondria. MAR01682 (EC 1.14.13.15), encoded by CYP27A1. PMID 1708392, 2019602, 9660774. MetaNetX MNXR124746. Closed in the default model.
- 5beta-cholestane-3alpha,7alpha,26-triol + NADP+ -> 3alpha,7alpha-dihydroxy-5beta-cholestan-26-al + H+ + NADPH in the mitochondria. MAR01685 (EC 1.14.13.15), encoded by CYP27A1. PMID 1708392, 9660774. MetaNetX MNXR124750. Closed in the default model.
- 3alpha,7alpha-dihydroxy-5beta-cholestan-26-al + NADPH + O2 -> 3alpha,7alpha-dihydroxy-5beta-cholestanate + H2O + NADP+ in the mitochondria. MAR01693 (EC 1.14.13.15), encoded by CYP27A1. PMID 1708392, 9660774. KEGG R08760; MetaNetX MNXR105423, MNXR124749. Closed in the default model.
- 3alpha,7alpha-dihydroxy-5beta-cholestan-26-al + H2O + NADP+ -> 3alpha,7alpha-dihydroxy-5beta-cholestanate + 2 H+ + NADPH in the mitochondria. RE1807M (EC 1.14.13.67), encoded by CYP27A1. PMID 9660774. MetaNetX MNXR103542. Closed in the default model.
- 5beta-cholestane-3alpha,7alpha,26-triol + H+ + NADPH + O2 -> 3alpha,7alpha-dihydroxy-5beta-cholestan-26-al + 2 H2O + NADP+ in the mitochondria. 5-Beta-Cytochrome P450, Family 27, Subfamily A, Polypeptide 1 (EC 1.14.13.15), encoded by CYP27A1. MetaNetX MNXR102269. Closed in the default model.
- 5beta-cholestane-3alpha,7alpha,26-triol + NAD+ -> 3alpha,7alpha-dihydroxy-5beta-cholestan-26-al + H+ + NADH in the mitochondria. RE1804M (EC 1.5.3.11), encoded by CYP27A1. PMID 9660774. Closed in the default model.
- 5beta-cholestane-3alpha,7alpha-diol + H+ + NADPH + O2 -> 5beta-cholestane-3alpha,7alpha,27-triol + H2O + NADP+ in the mitochondria. MAR01687 (EC 1.14.15.15), encoded by CYP27A1. PMID 11454857. Closed in the default model.
- 5beta-cholestane-3alpha,7alpha,27-triol + NAD+ -> 3alpha,7alpha-dihydroxy-5beta-cholestan-27-al + H+ + NADH in the mitochondria. MAR01689 (EC 1.14.15.15), encoded by CYP27A1. PMID 9660774. Closed in the default model.
- 3alpha,7alpha-dihydroxy-5beta-cholestan-27-al + H2O + NADP+ -> 3alpha,7alpha-dihydroxy-5beta-cholestanate + 2 H+ + NADPH in the mitochondria. MAR01691 (EC 1.14.13.15), encoded by CYP27A1. PMID 9660774. MetaNetX MNXR103542. Closed in the default model.
- 3alpha,7alpha-dihydroxy-5beta-cholestanate + ATP + CoA -> 25(R)DHCA-CoA + AMP + PPi in the endoplasmic reticulum. MAR01699 (EC 6.2.1.28, 6.2.1.7), encoded by SLC27A5 or SLC27A2. PMID 10198260, 12543708, 3183523. KEGG R08738; MetaNetX MNXR105206, MNXR108935. Closed in the default model.
- 3alpha,7alpha-dihydroxy-5beta-cholestanate + ATP + CoA -> 25(R)DHCA-CoA + AMP + PPi in the peroxisome. MAR01700 (EC 6.2.1.28, 6.2.1.7), encoded by SLC27A5 or SLC27A2. PMID 10198260, 12543708, 3183523. KEGG R08738; MetaNetX MNXR105206, MNXR108935.
- 25(R)DHCA-CoA -> 25(S)DHCA-CoA in the peroxisome. MAR01703 (EC 5.1.99.4), encoded by AMACR. PMID 7649182, 11060344, 10655068. KEGG R08739; MetaNetX MNXR124748. Closed in the default model.
- 25(S)DHCA-CoA + O2 -> 3alpha,7alpha-dihydroxy-5beta-cholest-24-enoyl-CoA + H2O2 in the peroxisome. MAR01704 (EC 1.17.99.3), encoded by ACOX2. PMID 8943006, 8387517. MetaNetX MNXR124227. Closed in the default model.
- 3alpha,7alpha-dihydroxy-5beta-cholest-24-enoyl-CoA + H2O -> (24R,25R)3alpha,7alpha,24-trihydroxy-5beta-cholestanoyl-CoA in the peroxisome. MAR01706 (EC 4.2.1.107), encoded by ACAA1 and EHHADH and HSD17B4. PMID 8902629. KEGG R04809; MetaNetX MNXR123029.
- (24R,25R)3alpha,7alpha,24-trihydroxy-5beta-cholestanoyl-CoA + NAD+ -> 3alpha,7alpha-dihydroxy-24-oxo-5beta-cholestanoyl coa + H+ + NADH in the peroxisome. MAR01708 (EC 4.2.1.107), encoded by ACAA1 and EHHADH and HSD17B4. PMID 8902629. KEGG R04810; MetaNetX MNXR124228.
- 3alpha,7alpha-dihydroxy-24-oxo-5beta-cholestanoyl coa + CoA -> chenodeoxycholoyl-CoA + propanoyl-CoA in the peroxisome. MAR01710 (EC 2.3.1.176, 2.3.1.154), encoded by ACAA1 or SCP2 or MYO5B. PMID 1703300, 10706581. KEGG R04811; MetaNetX MNXR109135.
- chenodeoxycholoyl-CoA + taurine -> CoA + taurochenodeoxycholate in the peroxisome. MAR01720 (EC 2.3.1.65), encoded by BAAT. PMID 12810727, 6884990. KEGG R08745; MetaNetX MNXR96207. Closed in the default model.
- chenodeoxycholoyl-CoA + glycine -> CoA + glycochenodeoxycholate in the peroxisome. Bile Acid Coenzyme A: Amino Acid N-Acyltransferase (EC 2.3.1.65), encoded by BAAT. MetaNetX MNXR96205. Closed in the default model.
- (24R,25R)3alpha,7alpha,24-trihydroxy-5beta-cholestanoyl-CoA + 2 H+ + 2 NADPH + O2 -> 3alpha,7alpha-dihydroxy-5beta-cholest-24-enoyl-CoA + 3 H2O + 2 NADP+ in the peroxisome. Hydroxysteroid (17-Beta) Dehydrogenase 4, encoded by HSD17B4. MetaNetX MNXR100718. Closed in the default model.
- 3alpha,7alpha-dihydroxy-5beta-cholest-24-enoyl-CoA + FADH2 + 0.5 O2 -> (24R,25R)3alpha,7alpha,24-trihydroxy-5beta-cholestanoyl-CoA + FAD in the peroxisome. Acyl-Coenzyme A Oxidase 2, Branched Chain (EC 1.3.3.6), encoded by ACOX2. PMID 11181649. MetaNetX MNXR95389. Closed in the default model.
- 7 3alpha,7alpha-dihydroxy-5beta-cholest-24-enoyl-CoA + 3 CO2 + 8 CoA + 2 H2O -> 8 propanoyl-CoA + 7 Chenodeoxyglycocholoyl Coenzyme A in the peroxisome. Peroxisomal Thiolase 2 (EC 2.7.7.4), encoded by SCP2. PMID 1703300. MetaNetX MNXR104295.
- glycine + Chenodeoxyglycocholoyl Coenzyme A -> CoA + glycochenodeoxycholate in the peroxisome. Bile Acid Coenzyme A: Amino Acid N-Acyltransferase (EC 2.3.1.65), encoded by BAAT. MetaNetX MNXR96204.
- 25(R)DHCA-CoA + 0.5 O2 -> 3alpha,7alpha-dihydroxy-5beta-cholest-24-enoyl-CoA + H2O in the peroxisome. Alpha-Methylacyl Coenzyme A Racemase (Reductase) (EC 5.1.99.4), encoded by AMACR. MetaNetX MNXR95798.
- 25(R)DHCA-CoA + CoA + O2 -> chenodeoxycholoyl-CoA + H2O + propanoyl-CoA in the peroxisome. Propionyl Coenzyme A C2-Trimethyltridecanoyltransferase (EC 2.3.1.154), encoded by SCP2. PMID 10706581. MetaNetX MNXR103560.
- AMP + chenodeoxycholoyl-CoA + PPi -> ATP + chenodiol + CoA in the endoplasmic reticulum. MAR01727 (EC 6.2.1.7), encoded by SLC27A5 or SLC27A2. PMID 10749848, 10884298, 15026425, 438652, 6173037. KEGG R08743; MetaNetX MNXR103559, MNXR105363. Closed in the default model.
- cholesterol + H+ + NADPH + O2 -> 24-hydroxycholesterol + H2O + NADP+ in the cytosol. MAR01735 (EC 1.14.13.98), encoded by CYP46A1. PMID 14640697, 10377398. KEGG R07207; MetaNetX MNXR124223.
- 24-hydroxycholesterol + H+ + NADPH + O2 -> cholest-5-ene-3beta,7alpha,24(S)-triol + H2O + NADP+ in the cytosol. MAR01737 (EC 1.14.13.99), encoded by CYP39A1. PMID 10748047. MetaNetX MNXR124735. Closed in the default model.
- cholest-5-ene-3beta,7alpha,24(S)-triol + NAD+ -> 4-cholesten-7alpha,24(S)-diol-3-one + H+ + NADH in the cytosol. MAR01738 (EC 1.1.1.181), encoded by HSD3B7. PMID 12679481, 11067870. MetaNetX MNXR124761. Closed in the default model.